One subsystem of . (ModelSEED/MicrobiomeNotebooks), a genome-scale metabolic model of an organism or community that the file does not name: 14 reactions and 22 genes.
The model file names no subsystems; reactions are grouped by the subsystem or pathway that their identifiers have in BiGG, VMH, KEGG or MetaCyc, so a group may be only a fragment of its pathway.

1. L-Aspartic acid:oxygen oxidoreductase (deaminating), EC 1.4.3.16, 1.4.3.2
   H2O + O2 + L-Aspartate => NH3 + H2O2 + Oxaloacetate  (cytosol)
   Genes: DDCNLE_00195

2. Carbon-dioxide:ammonia ligase (ADP-forming,carbamate-phosphorylating), EC 6.3.4.16, 6.3.4.16-
   H2O + 2 ATP + CO2 + NH3 => 2 ADP + Phosphate + 3 H+ + Carbamoylphosphate  (cytosol)
   Genes: DDCNLE_08375

3. L-Citrulline:L-aspartate ligase (AMP-forming), EC 6.3.4.5
   ATP + L-Aspartate + Citrulline => PPi + AMP + 2 H+ + L-Argininosuccinate  (cytosol)
   Genes: DDCNLE_00755

4. 2-(Nomega-L-arginino)succinate arginine-lyase (fumarate-forming), EC 4.3.2.1
   L-Argininosuccinate <=> L-Arginine + Fumarate  (cytosol)
   Genes: DDCNLE_00750

5. L-Aspartate ammonia-lyase, EC 3.5.1.38, 4.3.1.1
   L-Aspartate <=> NH3 + Fumarate  (cytosol)
   Genes: DDCNLE_00240

6. L-Alanine:glyoxylate aminotransferase, EC 2.6.1.44
   L-Alanine + Glyoxalate => Pyruvate + Glycine  (cytosol)

7. L-aspartate:L-glutamine amido-ligase (AMP-forming), EC 6.3.5.4
   H2O + ATP + L-Aspartate + L-Glutamine => PPi + AMP + L-Glutamate + 2 H+ + L-Asparagine  (cytosol)
   Genes: DDCNLE_05855

8. L-glutamine:D-fructose-6-phosphate isomerase (deaminating), EC 2.6.1.16
   L-Glutamine + D-fructose-6-phosphate <=> L-Glutamate + D-Glucosamine phosphate  (cytosol)
   Genes: DDCNLE_02210

9. L-Glutamate:ammonia ligase (ADP-forming), EC 6.3.1.2
   ATP + NH3 + L-Glutamate => ADP + Phosphate + L-Glutamine + H+  (cytosol)
   Genes: DDCNLE_05610 or DDCNLE_02045 or DDCNLE_05610

10. L-Glutamine amidohydrolase, EC 3.5.1.2, 3.5.1.38, 6.3.5.4
   H2O + L-Glutamine => NH3 + L-Glutamate  (cytosol)
   Genes: DDCNLE_00085 and DDCNLE_00080 and DDCNLE_09930

11. L-Glutamate:NADP+ oxidoreductase (deaminating), EC 1.4.1.3, 1.4.1.4
   H2O + NADP + L-Glutamate <=> NADPH + NH3 + 2-Oxoglutarate + H+  (cytosol)
   Genes: DDCNLE_11675 or DDCNLE_13745 or DDCNLE_13740

12. L-Aspartate:2-oxoglutarate aminotransferase, EC 2.6.1.1
   2-Oxoglutarate + L-Aspartate => L-Glutamate + Oxaloacetate  (cytosol)
   Genes: DDCNLE_03095 or DDCNLE_08775 or DDCNLE_08795 or DDCNLE_11230 or DDCNLE_11435 or DDCNLE_01230 or DDCNLE_03095

13. L-glutamate 1-carboxy-lyase (4-aminobutanoate-forming), EC 4.1.1.15
   L-Glutamate + H+ => CO2 + GABA  (cytosol)
   Genes: DDCNLE_03750

14. L-Glutamate:NADP+ oxidoreductase (transaminating), EC 1.4.1.13
   NADP + 2 L-Glutamate <=> NADPH + 2-Oxoglutarate + L-Glutamine + H+  (cytosol)
   Genes: DDCNLE_13740 and (DDCNLE_11675 or DDCNLE_13745)

Subsystem: Alanine, aspartate and glutamate metabolism